Biosynthesis of nucleotide sugars - Amycolatopsis sp. DSM 110486
KEGG pathway amyd01250
Organism: Amycolatopsis sp. DSM 110486 (Prokaryotes > Bacteria > Actinomycetota > Amycolatopsis)
Genes are placed on KEGG's reference pathway by orthology. The organism may not use every step.
Only part of this genome's gene assignments is listed here.
Class: Pathway map

## dTDP-L-Rha biosynthesis, Glc-1P => dTDP-L-Rha (module M00793, complete in this genome)
Step 1: D-Glucose 1-phosphate => dTDP-glucose. dTTP + D-Glucose 1-phosphate <=> Diphosphate + dTDP-glucose (R02328, EC 2.7.7.24). Catalysed by glucose-1-phosphate thymidylyltransferase: rfbA (K1T34_21570).
Step 2: dTDP-glucose => dTDP-4-oxo-6-deoxy-D-glucose. dTDP-glucose <=> dTDP-4-oxo-6-deoxy-D-glucose + H2O (R06513, EC 4.2.1.46). Catalysed by dTDP-glucose 4,6-dehydratase: rfbB (K1T34_23560).
Step 3: dTDP-4-oxo-6-deoxy-D-glucose <=> dTDP-4-dehydro-beta-L-rhamnose (R06514, EC 5.1.3.13). Catalysed by dTDP-4-dehydrorhamnose 3,5-epimerase: rfbC (K1T34_21505).
Step 4: dTDP-4-dehydro-beta-L-rhamnose => dTDP-L-rhamnose. dTDP-L-rhamnose + NADP+ <=> dTDP-4-dehydro-beta-L-rhamnose + NADPH + H+ (R02777, EC 1.1.1.133). Catalysed by dTDP-4-dehydrorhamnose reductase: rfbD (K1T34_23565).

## UDP-MurNAc biosynthesis, Fru-6P => UDP-MurNAc (module M00995, complete in this genome)
Step 1: D-Fructose 6-phosphate => D-Glucosamine 6-phosphate. Reaction R00768.
Step 2: D-Glucosamine 6-phosphate => alpha-D-Glucosamine 1-phosphate. alpha-D-Glucosamine 1-phosphate <=> D-Glucosamine 6-phosphate (R02060, EC 5.4.2.10). Catalysed by phosphoglucosamine mutase: glmM (K1T34_22145).
Step 3: alpha-D-Glucosamine 1-phosphate => N-Acetyl-alpha-D-glucosamine 1-phosphate. Acetyl-CoA + alpha-D-Glucosamine 1-phosphate <=> CoA + N-Acetyl-alpha-D-glucosamine 1-phosphate (R05332, EC 2.3.1.157). Catalysed by bifunctional UDP-N-acetylglucosamine pyrophosphorylase / glucosamine-1-phosphate N-acetyltransferase: glmU (K1T34_11800).
Step 4: N-Acetyl-alpha-D-glucosamine 1-phosphate => UDP-N-acetyl-alpha-D-glucosamine. UTP + N-Acetyl-alpha-D-glucosamine 1-phosphate <=> Diphosphate + UDP-N-acetyl-alpha-D-glucosamine (R00416, EC 2.7.7.23). Catalysed by bifunctional UDP-N-acetylglucosamine pyrophosphorylase / glucosamine-1-phosphate N-acetyltransferase: glmU.
Step 5: UDP-N-acetyl-alpha-D-glucosamine => UDP-N-acetyl-3-(1-carboxyvinyl)-D-glucosamine. Phosphoenolpyruvate + UDP-N-acetyl-alpha-D-glucosamine <=> UDP-N-acetyl-3-(1-carboxyvinyl)-D-glucosamine + Orthophosphate (R00660, EC 2.5.1.7). Catalysed by UDP-N-acetylglucosamine 1-carboxyvinyltransferase: murA (K1T34_08890).
Step 6: UDP-N-acetyl-3-(1-carboxyvinyl)-D-glucosamine => UDP-N-acetylmuramate. Reaction R03191 or R03192.

## Further reactions
* UDP-N-acetyl-alpha-D-glucosamine => UDP-2-acetamido-2,6-dideoxy-beta-L-arabino-hexos-4-ulose. UDP-N-acetyl-alpha-D-glucosamine <=> UDP-2-acetamido-2,6-dideoxy-beta-L-arabino-hexos-4-ulose + H2O (R09697, EC 4.2.1.115). Catalysed by UDP-N-acetylglucosamine 4,6-dehydratase: pseB (K1T34_19345).
* D-Mannose 6-phosphate <=> D-Mannose 1-phosphate (R01818, EC 5.4.2.8). Catalysed by phosphomannomutase: K1T34_23075.
* alpha-D-Glucose => alpha-D-Glucose 6-phosphate. ATP + alpha-D-Glucose <=> ADP + alpha-D-Glucose 6-phosphate (R01786, EC 2.7.1.2). Catalysed by glucokinase: K1T34_07830.
* alpha-D-Glucose => alpha-D-Glucose 6-phosphate. Polyphosphate + alpha-D-Glucose <=> Polyphosphate + alpha-D-Glucose 6-phosphate (R02189, EC 2.7.1.63). Catalysed by polyphosphate glucokinase: K1T34_31205.
* alpha-D-Galactose => alpha-D-Galactose 1-phosphate. ATP + alpha-D-Galactose <=> ADP + alpha-D-Galactose 1-phosphate (R01092, EC 2.7.1.6). Catalysed by galactokinase: galK (K1T34_30065).
* UDP-N-acetyl-alpha-D-glucosamine <=> UDP-N-acetyl-D-mannosamine (R00420, EC 5.1.3.14). Catalysed by UDP-N-acetylglucosamine 2-epimerase (non-hydrolysing): K1T34_15355.
* UDP-alpha-D-galactose <=> UDP-alpha-D-galactofuranose (R00505, EC 5.4.99.9). Catalysed by UDP-galactopyranose mutase: glf (K1T34_19180).
* D-Glucose 1-phosphate => ADP-glucose. ATP + D-Glucose 1-phosphate <=> Diphosphate + ADP-glucose (R00948, EC 2.7.7.27). Catalysed by glucose-1-phosphate adenylyltransferase: glgC (K1T34_34910).
* dTDP-6-deoxy-beta-L-talose <=> dTDP-L-rhamnose (R10279, EC 5.1.3.25). Catalysed by dTDP-L-rhamnose 4-epimerase: K1T34_12385.
* UDP-L-arabinose <=> UDP-L-arabinofuranose (R09009, EC 5.4.99.9). Catalysed by UDP-galactopyranose mutase: glf.

## Modules complete in this genome
* UDP-Gal biosynthesis, Gal => UDP-Gal (M00554)
* dTDP-L-Rha biosynthesis, Glc-1P => dTDP-L-Rha (M00793)
* UDP-GlcNAc biosynthesis, prokaryotes, Fru-6P => UDP-GlcNAc (M00909)
* UDP-MurNAc biosynthesis, Fru-6P => UDP-MurNAc (M00995)
* UDP-Galf biosynthesis, UDP-Glc => UDP-Galf (M01004)
* GDP-Man biosynthesis, Fru-6P => GDP-Man (M01000)
